One subsystem of AGORA2 Bacillus cereus biovar anthracis str CI, a genome-scale metabolic model of Bacillus cereus biovar anthracis str CI, version 2.01: 45 reactions and 63 genes.

1. (S)-2-methylbutanoyl-CoA:enzyme N6-(dihydrolipoyl)lysine S-(2-methylbutanoyl)transferase, EC 2.3.1.168
   2-methylbutanoyl-CoA(4-) + dihydrolipoamide ⇌ S-(2-Methylbutanoyl)-dihydrolipoamide + Coenzyme A  (cytosol)
   Genes: BACI_RS20515

2. 3-methylbutanoyl-CoA:enzyme N6-(dihydrolipoyl)lysine, EC 2.3.1.168
   dihydrolipoamide + Isovaleryl-CoA ⇌ S-(2-Methylbutanoyl)-dihydrolipoamide + Coenzyme A  (cytosol)
   Genes: BACI_RS20515

3. LPAMMBT2, EC 1.2.4.4
   2-Methyl-1-hydroxybutyl-TPP + lipoamide ⇌ S-(2-Methylbutanoyl)-dihydrolipoamide + Thiamine diphosphate  (cytosol)
   Genes: BACI_RS20525 and BACI_RS20520

4. Branched-chain alpha-keto acid dehydrogenase, E1 component, beta subunit (EC 1.2.4.4)
   3-methyl-2-oxobutanoate + proton + Thiamine diphosphate → 2-Methyl-1-hydroxypropyl-TPP + Carbon dioxide  (cytosol)
   Genes: BACI_RS20525 and BACI_RS20520

5. LPAMMPT, EC 1.2.4.4
   2-Methyl-1-hydroxypropyl-TPP + lipoamide ⇌ S-(2-Methylpropanoyl)-dihydrolipoamide + Thiamine diphosphate  (cytosol)
   Genes: BACI_RS20520 and BACI_RS20525

6. 2-methylpropanoyl-coa[c]:enzyme N6-(dihydrolipoyl)lysine, EC 2.3.1.168
   dihydrolipoamide + isobutyryl-CoA(4-) ⇌ S-(2-Methylpropanoyl)-dihydrolipoamide + Coenzyme A  (cytosol)
   Genes: BACI_RS20515

7. 3 methyl 2 oxopentanoate decarboxylase, EC 1.2.4.4
   3-methyl-2-oxopentanoate + proton + Thiamine diphosphate → 2-Methyl-1-hydroxybutyl-TPP + Carbon dioxide  (cytosol)
   Genes: BACI_RS20520 and BACI_RS20525

8. 4-methyl-2-oxopentanoate decarboxylase, EC 1.2.4.4
   4-methyl-2-oxopentanoate + proton + Thiamine diphosphate → 3-Methyl-1-hydroxybutyl-TPP + Carbon dioxide  (cytosol)
   Genes: BACI_RS20520 and BACI_RS20525

9. LPAMMBT, EC 1.2.4.4
   3-Methyl-1-hydroxybutyl-TPP + lipoamide ⇌ S-(3-Methylbutanoyl)-dihydrolipoamide + Thiamine diphosphate  (cytosol)
   Genes: BACI_RS20520 and BACI_RS20525

10. (S)-2-Aceto-2-hydroxybutanoate pyruvate-lyase (carboxylating), EC 2.2.1.6
   2-Oxobutanoate + Hydroxy ethyl Thiamin diphosphate ⇌ (S)-2-Aceto-2-hydroxybutanoate + Thiamine diphosphate  (cytosol)
   Genes: 637380.6.1704_6.peg or 637380.6.1705_7.peg or 637380.6.2107_6.peg or 637380.6.2108_6.peg or 637380.6.2109_7.peg

11. (S)-2-Aceto-2-hydroxybutanoate isomerase, EC 1.1.1.86, 5.4.99.3
   (S)-2-Aceto-2-hydroxybutanoate ⇌ (R)-3-Hydroxy-3-methyl-2-oxopentanoate  (cytosol)
   Genes: (BACI_RS07240 or WP_001151739.1 or BACI_RS09190) or (BACI_RS07240 or BACI_RS09190 or WP_001151739.1)

12. (R)-2,3-Dihydroxy-3-methylpentanoate:NADP+ oxidoreductase, EC 1.1.1.86
   (R)-2,3-Dihydroxy-3-methylpentanoate + Nicotinamide adenine dinucleotide phosphate ⇌ (R)-3-Hydroxy-3-methyl-2-oxopentanoate + proton + Nicotinamide adenine dinucleotide phosphate - reduced  (cytosol)
   Genes: (BACI_RS07240 or BACI_RS09190 or WP_001151739.1) or (BACI_RS07240 or BACI_RS09190 or WP_001151739.1)

13. ketol-acid reductoisomerase (2-Acetolactate), EC 1.1.1.86
   (S)-2-Aceto-2-hydroxybutanoate + proton + Nicotinamide adenine dinucleotide phosphate - reduced ⇌ (R)-2,3-Dihydroxy-3-methylpentanoate + Nicotinamide adenine dinucleotide phosphate  (cytosol)
   Genes: 637380.6.1706.peg

14. Dihydroxy-acid dehydratase (2,3-dihydroxy-3-methylpentanoate), EC 4.2.1.9
   (R)-2,3-Dihydroxy-3-methylpentanoate → 3-methyl-2-oxopentanoate + Water  (cytosol)
   Genes: 637380.6.2111.peg

15. Isoleucine Transaminase, EC 2.6.1.42
   2-Oxoglutarate + L-isoleucine ⇌ 3-methyl-2-oxopentanoate + L-glutamate  (cytosol)
   Genes: 637380.6.1703_18.peg or 637380.6.2106_18.peg

16. Leucine Transaminase, EC 2.6.1.42, 2.6.1.6, 2.6.1.67
   2-Oxoglutarate + L-leucine ⇌ 4-methyl-2-oxopentanoate + L-glutamate  (cytosol)
   Genes: 637380.6.1703_18.peg or 637380.6.2106_18.peg

17. Valine Transaminase, EC 2.6.1.42, 2.6.1.6
   2-Oxoglutarate + L-valine ⇌ 3-methyl-2-oxobutanoate + L-glutamate  (cytosol)
   Genes: 637380.6.1703_18.peg or 637380.6.2106_18.peg

18. 3-methyl-2-oxobutanoate synthase, EC 2.3.3.13, 4.1.3.12
   3-Carboxy-3-hydroxy-4-methylpentanoate + Coenzyme A + proton ⇌ 3-methyl-2-oxobutanoate + Acetyl-CoA + Water  (cytosol)
   Genes: 637380.6.1707.peg

19. pyruvatethiamin diphosphate acetaldehydetransferase, EC 2.2.1.6
   proton + Pyruvate + Thiamine diphosphate → Carbon dioxide + Hydroxy ethyl Thiamin diphosphate  (cytosol)
   Genes: (BACI_RS07230 and (WP_000822948.1 or BACI_RS09185 or BACI_RS07235)) or BACI_RS04580 or (BACI_RS19525 and BACI_RS19520) or (WP_000095828.1 or WP_000019906.1 or WP_000103504.1)

20. 2-Acetolactate pyruvate-lyase (carboxylating), EC 2.2.1.6
   (S)-2-Acetolactate + Thiamine diphosphate ⇌ Hydroxy ethyl Thiamin diphosphate + Pyruvate  (cytosol)
   Genes: 637380.6.1704_6.peg or 637380.6.1705_7.peg or 637380.6.2107_6.peg or 637380.6.2108_6.peg or 637380.6.2109_7.peg

21. acetolactate synthase, EC 2.2.1.6
   proton + 2 Pyruvate → (S)-2-Acetolactate + Carbon dioxide  (cytosol)
   Genes: WP_000019906.1 or WP_000103504.1 or WP_000095828.1

22. (S)-2-Acetolactate isomerase, EC 5.4.99.3, 1.1.1.86
   (S)-2-Acetolactate ⇌ 2-Oxo-3-hydroxyisovalerate  (cytosol)
   Genes: 637380.6.1706.peg

23. ketol-acid reductoisomerase (2,3-dihydroxy-3-methylbutanoate), EC 1.1.1.86
   (R)-2,3-Dihydroxy-3-methylbutanoate + Nicotinamide adenine dinucleotide phosphate ⇌ 2-Oxo-3-hydroxyisovalerate + proton + Nicotinamide adenine dinucleotide phosphate - reduced  (cytosol)
   Genes: 637380.6.1706.peg

24. ketol-acid reductoisomerase (2,3-dihydroxy-3-methylbutanoate), EC 1.1.1.86
   (R)-2,3-Dihydroxy-3-methylbutanoate + Nicotinamide adenine dinucleotide phosphate ⇌ (S)-2-Acetolactate + proton + Nicotinamide adenine dinucleotide phosphate - reduced  (cytosol)
   Genes: 637380.6.1706.peg

25. Lipoamide synthase, EC 1.2.4.1
   S-Acetyldihydrolipoamide + Thiamine diphosphate → Hydroxy ethyl Thiamin diphosphate + lipoamide  (cytosol)
   Genes: BACI_RS19525 and BACI_RS19520

26. 3-hydroxyisobutyryl-CoA hydrolase, EC 3.1.2.4
   (S)-3-Hydroxyisobutyryl-CoA + Water → 3-hydroxy-2-methylpropanoate + Coenzyme A + proton  (cytosol)
   Genes: (BACI_RS11535 or WP_000134908.1) or (WP_000134908.1 or BACI_RS11535)

27. 3 hydroxyisobutyrate dehydrogenase, EC 1.1.1.31
   3-hydroxy-2-methylpropanoate + Nicotinamide adenine dinucleotide → 2-methyl-3-oxopropanoate + proton + Nicotinamide adenine dinucleotide - reduced  (cytosol)
   Genes: (WP_000719417.1 or BACI_RS11520) or (WP_000486382.1 or BACI_RS24950) or (WP_000719417.1 or BACI_RS11520)

28. methylmalonate-semialdehyde dehydrogenase, EC 1.2.1.27
   2-methyl-3-oxopropanoate + Coenzyme A + Nicotinamide adenine dinucleotide → Carbon dioxide + Nicotinamide adenine dinucleotide - reduced + Propanoyl-CoA  (cytosol)
   Genes: BACI_RS12420 or BACI_RS11525

29. (S)-2-methylbutanoyl-CoA:oxygen 2,3-oxidoreductase, EC 1.3.8.1
   2 2-methylbutanoyl-CoA(4-) + O2 → 2 2-methylcrotonoyl-CoA(4-) + 2 Water  (cytosol)
   Genes: BACI_RS26520 or BACI_RS11515 or BACI_RS24940 or BACI_RS15210 or BACI_RS26525

30. 3-Methylbutanoyl-CoA:(acceptor) 2,3-oxidoreductase, EC 1.3.8.4
   Flavin adenine dinucleotide oxidized + Isovaleryl-CoA ⇌ 3-methylbut-2-enoyl-CoA(4-) + Flavin adenine dinucleotide reduced  (cytosol)
   Genes: BACI_RS12595

31. Methylcrotonyl-CoA carboxylase, EC 6.4.1.4
   3-methylbut-2-enoyl-CoA(4-) + ATP + Bicarbonate ⇌ trans-3-methylglutaconyl-CoA(5-) + ADP + proton + hydrogenphosphate  (cytosol)
   Genes: BACI_RS12620 and BACI_RS12600

32. (S)-3-Hydroxy-3-methylglutaryl-CoA hydro-lyase, EC 4.2.1.18
   Hydroxymethylglutaryl-CoA ⇌ trans-3-methylglutaconyl-CoA(5-) + Water  (cytosol)
   Genes: BACI_RS12615 or BACI_RS12615

33. acyl-CoA dehydrogenase (Isobutiryl-CoA), EC 1.3.8.1
   2 isobutyryl-CoA(4-) + O2 → 2 2-Methylprop-2-enoyl-CoA + 2 Water  (cytosol)
   Genes: BACI_RS26520 or BACI_RS11515 or BACI_RS26525 or BACI_RS24940 or BACI_RS15210

34. (2S)-alpha-Leucine 2,3-aminomutase
   L-leucine ⇌ (3R)-beta-Leucine  (cytosol)
   Genes: WP_001001947.1 or BACI_RS24165 or WP_000616729.1

35. dihydroxy-acid dehydratase (2,3-dihydroxy-3-methylbutanoate), EC 4.2.1.9
   (R)-2,3-Dihydroxy-3-methylbutanoate → 3-methyl-2-oxobutanoate + Water  (cytosol)
   Genes: 637380.6.2111.peg

36. (2R,3S)-3-methylmalate:NAD+ oxidoreductase
   D-erythro-3-Methylmalate + Nicotinamide adenine dinucleotide → 2-Oxobutanoate + Carbon dioxide + Nicotinamide adenine dinucleotide - reduced  (cytosol)
   Genes: 637380.6.1708.peg

37. 3-isopropylmalate dehydrogenase (EC 1.1.1.85)
   3-Carboxy-2-hydroxy-4-methylpentanoate + Nicotinamide adenine dinucleotide ⇌ 3-Carboxy-4-methyl-2-oxopentanoate + proton + Nicotinamide adenine dinucleotide - reduced  (cytosol)
   Genes: 637380.6.1708.peg

38. 2-Oxo-4-methyl-3-carboxypentanoate decarboxylation, EC 1.1.1.85
   3-Carboxy-4-methyl-2-oxopentanoate + proton → 4-methyl-2-oxopentanoate + Carbon dioxide  (cytosol)

39. 3-isopropylmalate dehydratase, EC 4.2.1.33
   3-Carboxy-2-hydroxy-4-methylpentanoate ⇌ 2-Isopropylmaleate + Water  (cytosol)
   Genes: 637380.6.1709_15.peg or 637380.6.1710_16.peg

40. 2-isopropylmalate hydratase, EC 4.2.1.33
   2-Isopropylmaleate + Water ⇌ 3-Carboxy-3-hydroxy-4-methylpentanoate  (cytosol)
   Genes: 637380.6.1709_15.peg or 637380.6.1710_16.peg

41. L-leucine:NAD+ oxidoreductase(deaminating) irreversible
   Water + L-leucine + Nicotinamide adenine dinucleotide → 4-methyl-2-oxopentanoate + proton + Nicotinamide adenine dinucleotide - reduced + Ammonium  (cytosol)
   Genes: BACI_RS20540 or WP_001162675.1

42. ile-L[c]:nad[c]+ oxidoreductase(deaminating) irreversible
   Water + L-isoleucine + Nicotinamide adenine dinucleotide → 3-methyl-2-oxopentanoate + proton + Nicotinamide adenine dinucleotide - reduced + Ammonium  (cytosol)
   Genes: WP_001162675.1 or BACI_RS20540

43. 2-Methylacetyl-CoA thiolase, EC 2.3.1.16
   2-methylacetoacetyl-CoA(4-) + Coenzyme A → Acetyl-CoA + Propanoyl-CoA  (cytosol)
   Genes: BACI_RS26535 or (BACI_RS17785 or BACI_RS19810 or BACI_RS24945)

44. (2R,3S)-2-methylmalyl-CoA hydro-lyase (2-methylfumaryl-CoA-forming)
   L-erythro-3-Methylmalyl-CoA ⇌ Water + proton + Mesaconyl-CoA  (cytosol)
   Genes: WP_000911293.1 or WP_000454174.1 or WP_000445569.1 or BACI_RS22430 or WP_000939802.1 or WP_000787369.1 or WP_000025004.1 or WP_000914178.1

45. methylmalonate-semialdehyde dehydrogenase (malonic semialdehyde), EC 1.2.1.27
   Coenzyme A + 3-oxopropanoate + Nicotinamide adenine dinucleotide → Acetyl-CoA + Carbon dioxide + Nicotinamide adenine dinucleotide - reduced  (cytosol)
   Genes: BACI_RS12420 or BACI_RS11525

Subsystem: Valine, leucine, and isoleucine metabolism